# Biosynthesis of secondary metabolites - Bacillus velezensis FZB42 (part 3 of 3)
KEGG pathway bay01110
Organism: Bacillus velezensis FZB42 (Prokaryotes > Bacteria > Bacilli > Bacillus)
Derived from the reference map by orthology, which does not show that the pathway is active here.

Further reactions:
* 1,2-Diacyl-sn-glycerol <=> Phosphatidate. ATP + 1,2-Diacyl-sn-glycerol <=> ADP + Phosphatidate (R02240, EC 2.7.1.107). Catalysed by diacylglycerol kinase (ATP): RBAM_007120.
* ADP <=> ATP. ATP + NDP <=> ADP + Nucleoside triphosphate (R00331, EC 2.7.4.6). Catalysed by nucleoside-diphosphate kinase: RBAM_020890.
* L-Ornithine <=> L-Glutamate 5-semialdehyde. L-Ornithine + 2-Oxoglutarate <=> L-Glutamate 5-semialdehyde + L-Glutamate (R00667, EC 2.6.1.13). Catalysed by ornithine--oxo-acid transaminase: RBAM_037250.
* L-Glutamate 5-semialdehyde <=> L-Glutamyl 5-phosphate. L-Glutamate 5-semialdehyde + Orthophosphate + NADP+ <=> L-Glutamyl 5-phosphate + NADPH + H+ (R03313, EC 1.2.1.41). Catalysed by glutamate-5-semialdehyde dehydrogenase: proA (RBAM_012940).
* N-Acetyl-L-glutamate 5-semialdehyde <=> N-Acetyl-L-glutamate 5-phosphate. N-Acetyl-L-glutamate 5-semialdehyde + Orthophosphate + NADP+ <=> N-Acetyl-L-glutamate 5-phosphate + NADPH + H+ (R03443, EC 1.2.1.38). Catalysed by N-acetyl-gamma-glutamyl-phosphate reductase: RBAM_011190.
* S-Adenosylmethioninamine + Putrescine <=> Spermidine. S-Adenosylmethioninamine + Putrescine <=> 5'-Methylthioadenosine + Spermidine (R01920, EC 2.5.1.16). Catalysed by spermidine synthase: speE (RBAM_034620).
* sn-Glycerol 3-phosphate <=> Glycerone phosphate. sn-Glycerol 3-phosphate + NAD+ <=> Glycerone phosphate + NADH + H+ (R00842, EC 1.1.1.94). Catalysed by glycerol-3-phosphate dehydrogenase (NAD(P)+): RBAM_020990.
* sn-Glycerol 3-phosphate <=> Glycerone phosphate. sn-Glycerol 3-phosphate + NADP+ <=> Glycerone phosphate + NADPH + H+ (R00844, EC 1.1.1.94). Catalysed by glycerol-3-phosphate dehydrogenase (NAD(P)+): RBAM_020990.
* sn-Glycerol 3-phosphate <=> Glycerone phosphate. sn-Glycerol 3-phosphate + FAD <=> Glycerone phosphate + FADH2 (R00848, EC 1.1.5.3). Catalysed by glycerol-3-phosphate dehydrogenase: RBAM_009560.
* sn-Glycerol 3-phosphate <=> 1-Acyl-sn-glycerol 3-phosphate. Acyl phosphate + sn-Glycerol 3-phosphate <=> 1-Acyl-sn-glycerol 3-phosphate + Orthophosphate (R12241, EC 2.3.1.275). Catalysed by acyl phosphate:glycerol-3-phosphate acyltransferase: plsY (RBAM_017880).
* D-Ribulose 5-phosphate <=> D-Xylulose 5-phosphate (R01529, EC 5.1.3.1). Catalysed by ribulose-phosphate 3-epimerase: RBAM_015620.
* 2-Polyprenyl-6-methoxy-1,4-benzoquinone <=> 2-Polyprenyl-3-methyl-6-methoxy-1,4-benzoquinone. 2-Polyprenyl-6-methoxy-1,4-benzoquinone + S-Adenosyl-L-methionine <=> 2-Polyprenyl-3-methyl-6-methoxy-1,4-benzoquinone + S-Adenosyl-L-homocysteine (R08774). Catalysed by demethylmenaquinone methyltransferase / 2-methoxy-6-polyprenyl-1,4-benzoquinol methylase: menG.
* D-Fructose 6-phosphate <=> D-Fructose 1,6-bisphosphate. ATP + D-Fructose 6-phosphate <=> ADP + D-Fructose 1,6-bisphosphate (R00756, EC 2.7.1.11). Catalysed by 6-phosphofructokinase 1: RBAM_026240.
* D-Fructose 1,6-bisphosphate <=> Glycerone phosphate + D-Glyceraldehyde 3-phosphate (R01068, EC 4.1.2.13). Catalysed by fructose-bisphosphate aldolase, class II: RBAM_034280.
* D-Glyceraldehyde 3-phosphate <=> Glycerone phosphate (R01015, EC 5.3.1.1). Catalysed by triosephosphate isomerase (TIM): RBAM_031280.
* D-Glyceraldehyde 3-phosphate <=> 3-Phospho-D-glyceroyl phosphate. D-Glyceraldehyde 3-phosphate + Orthophosphate + NAD+ <=> 3-Phospho-D-glyceroyl phosphate + NADH + H+ (R01061, EC 1.2.1.12, 1.2.1.59). Catalysed by glyceraldehyde 3-phosphate dehydrogenase (phosphorylating): gap (RBAM_031300); glyceraldehyde-3-phosphate dehydrogenase (NAD(P)+) (phosphorylating): RBAM_026060.
* D-Glyceraldehyde 3-phosphate <=> 3-Phospho-D-glyceroyl phosphate. D-Glyceraldehyde 3-phosphate + Orthophosphate + NADP+ <=> 3-Phospho-D-glyceroyl phosphate + NADPH + H+ (R01063, EC 1.2.1.59). Catalysed by glyceraldehyde-3-phosphate dehydrogenase (NAD(P)+) (phosphorylating): RBAM_026060.
* D-Glyceraldehyde 3-phosphate + D-Fructose 6-phosphate <=> D-Erythrose 4-phosphate + D-Xylulose 5-phosphate. D-Fructose 6-phosphate + D-Glyceraldehyde 3-phosphate <=> D-Erythrose 4-phosphate + D-Xylulose 5-phosphate (R01067, EC 2.2.1.1). Catalysed by transketolase: tkt (RBAM_017690).
* D-Glyceraldehyde 3-phosphate + Sedoheptulose 7-phosphate <=> D-Xylulose 5-phosphate + D-Ribose 5-phosphate. Sedoheptulose 7-phosphate + D-Glyceraldehyde 3-phosphate <=> D-Ribose 5-phosphate + D-Xylulose 5-phosphate (R01641, EC 2.2.1.1). Catalysed by transketolase: tkt.
* D-Ribose 5-phosphate <=> 5-Phospho-alpha-D-ribose 1-diphosphate. ATP + D-Ribose 5-phosphate <=> AMP + 5-Phospho-alpha-D-ribose 1-diphosphate (R01049, EC 2.7.6.1). Catalysed by ribose-phosphate pyrophosphokinase: RBAM_000600.
* D-Ribose 5-phosphate <=> D-Ribulose 5-phosphate (R01056, EC 5.3.1.6). Catalysed by ribose 5-phosphate isomerase B: rpiB (RBAM_034080).
* D-Glyceraldehyde 3-phosphate + Sedoheptulose 7-phosphate <=> D-Erythrose 4-phosphate + D-Fructose 6-phosphate. Sedoheptulose 7-phosphate + D-Glyceraldehyde 3-phosphate <=> D-Erythrose 4-phosphate + D-Fructose 6-phosphate (R08575, EC 2.2.1.2). Catalysed by transaldolase: fsa (RBAM_034270).
* D-Fructose 6-phosphate <=> D-Fructose 1,6-bisphosphate. D-Fructose 1,6-bisphosphate + H2O <=> D-Fructose 6-phosphate + Orthophosphate (R00762, EC 3.1.3.11). Catalysed by fructose-1,6-bisphosphatase II: glpX (RBAM_034250); fructose-1,6-bisphosphatase III: RBAM_037000.
* L-2-Aminoadipate <=> 2-Oxoadipate. L-2-Aminoadipate + 2-Oxoglutarate <=> 2-Oxoadipate + L-Glutamate (R01939, EC 2.6.1.39). Catalysed by 2-aminoadipate transaminase: RBAM_031480.
* 2-Oxoadipate <=> Glutaryl-CoA. 2-Oxoadipate + CoA + NAD+ <=> Glutaryl-CoA + CO2 + NADH + H+ (R01933, EC 1.2.1.-). Catalysed by dihydrolipoyl dehydrogenase: lpdA; 2-oxoglutarate dehydrogenase E2 component (dihydrolipoamide succinyltransferase): odhB.
* Deacetylcephalosporin C <=> Cephalosporin C. Cephalosporin C + H2O <=> Deacetylcephalosporin C + Acetate (R03062, EC 3.1.1.41). Catalysed by cephalosporin-C deacetylase: RBAM_003420.
* Indole <=> L-Tryptophan. L-Serine + Indole <=> L-Tryptophan + H2O (R00674, EC 4.2.1.20). Catalysed by tryptophan synthase alpha chain: RBAM_020790; tryptophan synthase beta chain: trpB.
* S-Adenosyl-L-methionine <=> S-Adenosylmethioninamine. S-Adenosyl-L-methionine + H+ <=> S-Adenosylmethioninamine + CO2 (R00178, EC 4.1.1.50). Catalysed by S-adenosylmethionine decarboxylase: RBAM_026050.
* 2,3,4,5-Tetrahydrodipicolinate <=> N-Acetyl-L-2-amino-6-oxopimelate. 2,3,4,5-Tetrahydrodipicolinate + Acetyl-CoA + H2O <=> N-Acetyl-L-2-amino-6-oxopimelate + CoA (R04364, EC 2.3.1.89). Catalysed by tetrahydrodipicolinate N-acetyltransferase: dapD (RBAM_013950).
* L-Arginine <=> Urea + L-Ornithine. L-Arginine + H2O <=> L-Ornithine + Urea (R00551, EC 3.5.3.1). Catalysed by arginase: rocF (RBAM_037230).
* L-Arginine <=> Agmatine. L-Arginine <=> Agmatine + CO2 (R00566, EC 4.1.1.19). Catalysed by arginine decarboxylase: RBAM_014490.
* Agmatine <=> Putrescine. Agmatine + H2O <=> Putrescine + Urea (R01157, EC 3.5.3.11). Catalysed by agmatinase: speB (RBAM_034610).
* Propanoyl-CoA <=> (S)-Methylmalonyl-CoA. ATP + Propanoyl-CoA + HCO3- <=> ADP + Orthophosphate + (S)-Methylmalonyl-CoA (R01859, EC 6.4.1.3). Catalysed by propionyl-CoA carboxylase beta subunit: RBAM_022220.
* Prephenate <=> 3-(4-Hydroxyphenyl)pyruvate. Prephenate + NAD+ <=> 3-(4-Hydroxyphenyl)pyruvate + CO2 + NADH + H+ (R01728, EC 1.3.1.12). Catalysed by prephenate dehydrogenase: RBAM_020770.
* Isocitrate <=> Oxalosuccinate. Isocitrate + NADP+ <=> Oxalosuccinate + NADPH + H+ (R01899, EC 1.1.1.42). Catalysed by isocitrate dehydrogenase: RBAM_026170.
* Oxalosuccinate <=> 2-Oxoglutarate. Oxalosuccinate <=> 2-Oxoglutarate + CO2 (R00268, EC 1.1.1.42). Catalysed by isocitrate dehydrogenase: RBAM_026170.
* (S)-Malate <=> Fumarate. (S)-Malate <=> Fumarate + H2O (R01082, EC 4.2.1.2). Catalysed by fumarate hydratase, class II: fumC (RBAM_030160).
* D-Glucose 1-phosphate <=> alpha-D-Glucose 6-phosphate (R00959, EC 5.4.2.2). Catalysed by phosphoglucomutase: RBAM_009570.
* alpha-D-Glucose 6-phosphate <=> beta-D-Glucose 6-phosphate (R02739, EC 5.3.1.9). Catalysed by glucose-6-phosphate isomerase: RBAM_028430.
* beta-D-Glucose 6-phosphate <=> D-Glucono-1,5-lactone 6-phosphate. beta-D-Glucose 6-phosphate + NADP+ <=> D-Glucono-1,5-lactone 6-phosphate + NADPH + H+ (R02736, EC 1.1.1.363, 1.1.1.49). Catalysed by glucose-6-phosphate 1-dehydrogenase: RBAM_022160.
* D-Glucono-1,5-lactone 6-phosphate <=> 6-Phospho-D-gluconate. D-Glucono-1,5-lactone 6-phosphate + H2O <=> 6-Phospho-D-gluconate (R02035, EC 3.1.1.31). Catalysed by 6-phosphogluconolactonase: RBAM_012860.
* 6-Phospho-D-gluconate <=> D-Ribulose 5-phosphate. 6-Phospho-D-gluconate + NADP+ <=> D-Ribulose 5-phosphate + CO2 + NADPH + H+ (R01528, EC 1.1.1.44). Catalysed by 6-phosphogluconate dehydrogenase: gndA (RBAM_022170).
* 6-Phospho-D-gluconate <=> D-Ribulose 5-phosphate. 6-Phospho-D-gluconate + NAD+ <=> D-Ribulose 5-phosphate + CO2 + NADH + H+ (R10221, EC 1.1.1.343). Catalysed by 6-phosphogluconate dehydrogenase: gndA.
* beta-D-Glucose 6-phosphate <=> D-Glucono-1,5-lactone 6-phosphate. beta-D-Glucose 6-phosphate + NAD+ <=> D-Glucono-1,5-lactone 6-phosphate + NADH + H+ (R10907, EC 1.1.1.363). Catalysed by glucose-6-phosphate 1-dehydrogenase: RBAM_022160.
* alpha-D-Glucose 6-phosphate <=> beta-D-Fructose 6-phosphate (R02740, EC 5.3.1.9). Catalysed by glucose-6-phosphate isomerase: RBAM_028430.
* alpha-D-Glucose 6-phosphate <=> D-Fructose 6-phosphate (R13199, EC 5.3.1.9). Catalysed by glucose-6-phosphate isomerase: RBAM_028430.
* D-Glucose 1-phosphate <=> D-Glucose 6-phosphate (R08639, EC 5.4.2.2). Catalysed by phosphoglucomutase: RBAM_009570.
* D-Glucose 6-phosphate <=> D-Glucose. ATP + D-Glucose <=> ADP + D-Glucose 6-phosphate (R00299, EC 2.7.1.2). Catalysed by glucokinase: RBAM_023170.
* D-Gluconic acid <=> 6-Phospho-D-gluconate. ATP + D-Gluconic acid <=> ADP + 6-Phospho-D-gluconate (R01737, EC 2.7.1.12). Catalysed by gluconokinase: gntK (RBAM_031430).
* D-Glucose 6-phosphate <=> D-Fructose 6-phosphate (R00771, EC 5.3.1.9). Catalysed by glucose-6-phosphate isomerase: RBAM_028430.
* 1D-myo-Inositol 3-phosphate <=> myo-Inositol. 1D-myo-Inositol 3-phosphate + H2O <=> myo-Inositol + Orthophosphate (R01187, EC 3.1.3.25). Catalysed by myo-inositol-1(or 4)-monophosphatase: RBAM_002050, RBAM_014530.
* myo-Inositol <=> 2,4,6/3,5-Pentahydroxycyclohexanone. myo-Inositol + NAD+ <=> 2,4,6/3,5-Pentahydroxycyclohexanone + NADH + H+ (R01183, EC 1.1.1.18). Catalysed by myo-inositol 2-dehydrogenase / D-chiro-inositol 1-dehydrogenase: RBAM_036720.
* Starch <=> Maltose + Dextrin. Starch <=> Dextrin + Maltose (R02112, EC 3.2.1.1). Catalysed by alpha-amylase: RBAM_003280.
* Maltodextrin <=> Maltose. Maltodextrin + H2O <=> Maltose (R11262, EC 3.2.1.1). Catalysed by alpha-amylase: RBAM_003280.
* L-Homoserine <=> O-Succinyl-L-homoserine. Succinyl-CoA + L-Homoserine <=> CoA + O-Succinyl-L-homoserine (R01777, EC 2.3.1.46). Catalysed by homoserine O-succinyltransferase/O-acetyltransferase: metA (RBAM_020050).
* O-Succinyl-L-homoserine <=> Succinate + L-Cystathionine. O-Succinyl-L-homoserine + L-Cysteine <=> L-Cystathionine + Succinate (R03260, EC 2.5.1.48). Catalysed by cystathionine gamma-synthase: RBAM_011930.
* Succinate <=> Succinyl-CoA. ATP + Succinate + CoA <=> ADP + Orthophosphate + Succinyl-CoA (R00405, EC 6.2.1.5). Catalysed by succinyl-CoA synthetase alpha subunit: sucD (RBAM_015930); succinyl-CoA synthetase beta subunit: sucC (RBAM_015920).
* Succinate <=> Fumarate. Quinone + Succinate <=> Hydroquinone + Fumarate (R02164, EC 1.3.5.1). Catalysed by succinate dehydrogenase flavoprotein subunit: sdhA (RBAM_025510); succinate dehydrogenase iron-sulfur subunit: sdhB (RBAM_025500); succinate dehydrogenase cytochrome b subunit: sdhC (RBAM_025520).
* L-Threonine <=> 2-Oxobutanoate. L-Threonine <=> 2-Oxobutanoate + Ammonia (R00996, EC 4.3.1.19). Catalysed by threonine dehydratase: ilvA.
* Penicillin <=> 6-Aminopenicillanate. Penicillin + H2O <=> Carboxylate + 6-Aminopenicillanate (R02170, EC 3.5.1.11). Catalysed by penicillin V amidase: RBAM_035950.
* Penicillin <=> Penicilloic acid. Penicillin + H2O <=> Penicilloic acid (R06363, EC 3.5.2.6). Catalysed by beta-lactamase class A: bla (RBAM_012080).
* Fe-coproporphyrin III <=> Coproporphyrin III. Fe-coproporphyrin III + 2 H+ <=> Coproporphyrin III + Fe2+ (R11329, EC 4.99.1.9). Catalysed by protoporphyrin/coproporphyrin ferrochelatase: hemH.
* Aminofructose 6-phosphate <=> Iminoerythrose 4-phosphate. Aminofructose 6-phosphate + D-Ribose 5-phosphate <=> Iminoerythrose 4-phosphate + Sedoheptulose 7-phosphate (R06590, EC 2.2.1.1). Catalysed by transketolase: tkt.
* AMP <=> ADP. ATP + AMP <=> 2 ADP (R00127, EC 2.7.4.3). Catalysed by adenylate kinase: RBAM_001620.
* IMP <=> 1-(5'-Phosphoribosyl)-5-formamido-4-imidazolecarboxamide. IMP + H2O <=> 1-(5'-Phosphoribosyl)-5-formamido-4-imidazolecarboxamide (R01127, EC 3.5.4.10). Catalysed by phosphoribosylaminoimidazolecarboxamide formyltransferase / IMP cyclohydrolase: purH (RBAM_006940).
* IMP <=> Xanthosine 5'-phosphate. IMP + NAD+ + H2O <=> Xanthosine 5'-phosphate + NADH + H+ (R01130, EC 1.1.1.205). Catalysed by IMP dehydrogenase: guaB (RBAM_000120).
* Xanthosine 5'-phosphate <=> Xanthine. Xanthosine 5'-phosphate + Diphosphate <=> Xanthine + 5-Phospho-alpha-D-ribose 1-diphosphate (R02142, EC 2.4.2.22, 2.4.2.8). Catalysed by hypoxanthine phosphoribosyltransferase: hpt (RBAM_000790); xanthine phosphoribosyltransferase: xpt (RBAM_020260).
* Xanthosine 5'-phosphate <=> Xanthosine. Xanthosine 5'-phosphate + H2O <=> Xanthosine + Orthophosphate (R02719, EC 3.1.3.5). Catalysed by 5'-nucleotidase: RBAM_029460; 2',3'-cyclic-nucleotide 2'-phosphodiesterase / 3'-nucleotidase / 5'-nucleotidase: RBAM_008030.
* Xanthosine <=> Xanthine. Xanthosine + Orthophosphate <=> Xanthine + alpha-D-Ribose 1-phosphate (R02297, EC 2.4.2.1). Catalysed by purine-nucleoside phosphorylase: RBAM_021600; purine-nucleoside phosphorylase: deoD (RBAM_019420).
* L-Asparagine <=> L-Aspartate. L-Asparagine + H2O <=> L-Aspartate + Ammonia (R00485, EC 3.5.1.1). Catalysed by L-asparaginase: RBAM_003000, RBAM_021710.
* Sulfate <=> Adenylyl sulfate. ATP + Sulfate <=> Diphosphate + Adenylyl sulfate (R00529, EC 2.7.7.4). Catalysed by sulfate adenylyltransferase: sat (RBAM_015420).
* L-Asparagine <=> L-Aspartate. ATP + L-Aspartate + L-Glutamine + H2O <=> AMP + Diphosphate + L-Asparagine + L-Glutamate (R00578, EC 6.3.5.4). Catalysed by asparagine synthase (glutamine-hydrolysing): asnB (RBAM_010950), asnB (RBAM_027560).
* N-Acetylornithine <=> L-Ornithine. N-Acetylornithine + H2O <=> Acetate + L-Ornithine (R00669, EC 3.5.1.16). Catalysed by acetylornithine deacetylase: RBAM_019540.
* (S)-Lactate <=> Pyruvate. (S)-Lactate + NAD+ <=> Pyruvate + NADH + H+ (R00703, EC 1.1.1.27). Catalysed by L-lactate dehydrogenase: RBAM_003290.
* Ethanol <=> Acetaldehyde. Ethanol + NADP+ <=> Acetaldehyde + NADPH + H+ (R00746, EC 1.1.1.2). Catalysed by alcohol dehydrogenase (NADP+): RBAM_005740.
* Ethanol <=> Acetaldehyde. Ethanol + NAD+ <=> Acetaldehyde + NADH + H+ (R00754, EC 1.1.1.1). Catalysed by S-(hydroxymethyl)glutathione dehydrogenase / alcohol dehydrogenase: RBAM_003560, RBAM_005890; alcohol dehydrogenase, propanol-preferring: adhP (RBAM_017440).
* 5-Phosphoribosylamine <=> 5-Phospho-alpha-D-ribose 1-diphosphate. 5-Phosphoribosylamine + Diphosphate + L-Glutamate <=> L-Glutamine + 5-Phospho-alpha-D-ribose 1-diphosphate + H2O (R01072, EC 2.4.2.14). Catalysed by amidophosphoribosyltransferase: RBAM_006910.
* L-Leucine <=> 4-Methyl-2-oxopentanoate. L-Leucine + H2O + NAD+ <=> 4-Methyl-2-oxopentanoate + Ammonia + NADH + H+ (R01088, EC 1.4.1.9). Catalysed by leucine dehydrogenase: RBAM_022360.
* L-Leucine <=> 4-Methyl-2-oxopentanoate. L-Leucine + 2-Oxoglutarate <=> 4-Methyl-2-oxopentanoate + L-Glutamate (R01090, EC 2.6.1.42). Catalysed by branched-chain amino acid aminotransferase: RBAM_002760, RBAM_035750.
* alpha-D-Glucose <=> beta-D-Glucose (R01602, EC 5.1.3.3). Catalysed by aldose 1-epimerase: RBAM_018480.
* beta-D-Glucose <=> beta-D-Glucose 6-phosphate. ATP + beta-D-Glucose <=> ADP + beta-D-Glucose 6-phosphate (R01600, EC 2.7.1.2). Catalysed by glucokinase: RBAM_023170.
* Apo-[acyl-carrier protein] <=> Acyl-carrier protein. CoA + Apo-[acyl-carrier protein] <=> Adenosine 3',5'-bisphosphate + Acyl-carrier protein (R01625, EC 2.7.8.7). Catalysed by holo-[acyl-carrier protein] synthase: RBAM_004960.
* alpha-D-Glucose <=> alpha-D-Glucose 6-phosphate. ATP + alpha-D-Glucose <=> ADP + alpha-D-Glucose 6-phosphate (R01786, EC 2.7.1.2). Catalysed by glucokinase: RBAM_023170.
* N-Acetylornithine <=> N-Acetyl-L-glutamate 5-semialdehyde. N-Acetylornithine + 2-Oxoglutarate <=> N-Acetyl-L-glutamate 5-semialdehyde + L-Glutamate (R02283, EC 2.6.1.11). Catalysed by acetylornithine/N-succinyldiaminopimelate aminotransferase: RBAM_011220.
* N6-Acetyl-LL-2,6-diaminoheptanedioate <=> LL-2,6-Diaminoheptanedioate. N6-Acetyl-LL-2,6-diaminoheptanedioate + H2O <=> Acetate + LL-2,6-Diaminoheptanedioate (R02733, EC 3.5.1.47). Catalysed by N-acetyldiaminopimelate deacetylase: RBAM_013960.
* (R,R)-Butane-2,3-diol <=> (R)-Acetoin. (R,R)-Butane-2,3-diol + NAD+ <=> (R)-Acetoin + NADH + H+ (R02946, EC 1.1.1.4). Catalysed by (R,R)-butanediol dehydrogenase / meso-butanediol dehydrogenase / diacetyl reductase: RBAM_002060, RBAM_006650.
* (S)-3-Hydroxybutanoyl-CoA <=> Crotonoyl-CoA. (S)-3-Hydroxybutanoyl-CoA <=> Crotonoyl-CoA + H2O (R03026, EC 4.2.1.150). Catalysed by short-chain-enoyl-CoA hydratase: RBAM_018340.
* Links (S)-2-Methylbutanoyl-CoA and CoA. (S)-2-Methylbutanoyl-CoA + Enzyme N6-(dihydrolipoyl)lysine <=> CoA + [Dihydrolipoyllysine-residue (2-methylpropanoyl)transferase] S-(2-methylbutanoyl)dihydrolipoyllysine (R03174, EC 2.3.1.168). Catalysed by 2-oxoisovalerate dehydrogenase E2 component (dihydrolipoyl transacylase): RBAM_022310.
* 5-Phosphoribosylamine <=> 5'-Phosphoribosylglycinamide. ATP + 5-Phosphoribosylamine + Glycine <=> ADP + Orthophosphate + 5'-Phosphoribosylglycinamide (R04144, EC 6.3.4.13). Catalysed by phosphoribosylamine---glycine ligase: purD (RBAM_006950).
* 5'-Phosphoribosylglycinamide <=> 5'-Phosphoribosyl-N-formylglycinamide. 10-Formyltetrahydrofolate + 5'-Phosphoribosylglycinamide <=> Tetrahydrofolate + 5'-Phosphoribosyl-N-formylglycinamide (R04325, EC 2.1.2.2). Catalysed by phosphoribosylglycinamide formyltransferase 1: purN (RBAM_006930).
* 5'-Phosphoribosyl-N-formylglycinamide <=> 2-(Formamido)-N1-(5'-phosphoribosyl)acetamidine. ATP + 5'-Phosphoribosyl-N-formylglycinamide + L-Glutamine + H2O <=> ADP + Orthophosphate + 2-(Formamido)-N1-(5'-phosphoribosyl)acetamidine + L-Glutamate (R04463, EC 6.3.5.3). Catalysed by phosphoribosylformylglycinamidine synthase subunit PurS: purS (RBAM_006880); phosphoribosylformylglycinamidine synthase subunit PurQ / glutaminase: purQ; phosphoribosylformylglycinamidine synthase subunit PurL: purL (RBAM_006900).
* 2-(Formamido)-N1-(5'-phosphoribosyl)acetamidine <=> Aminoimidazole ribotide. ATP + 2-(Formamido)-N1-(5'-phosphoribosyl)acetamidine <=> ADP + Orthophosphate + Aminoimidazole ribotide (R04208, EC 6.3.3.1). Catalysed by phosphoribosylformylglycinamidine cyclo-ligase: RBAM_006920.
* Aminoimidazole ribotide <=> 5-Carboxyamino-1-(5-phospho-D-ribosyl)imidazole. ATP + Aminoimidazole ribotide + HCO3- <=> ADP + Orthophosphate + 5-Carboxyamino-1-(5-phospho-D-ribosyl)imidazole (R07404, EC 6.3.4.18). Catalysed by 5-(carboxyamino)imidazole ribonucleotide synthase: purK (RBAM_006850).
* 5-Carboxyamino-1-(5-phospho-D-ribosyl)imidazole <=> 1-(5-Phospho-D-ribosyl)-5-amino-4-imidazolecarboxylate (R07405, EC 5.4.99.18). Catalysed by 5-(carboxyamino)imidazole ribonucleotide mutase: purE (RBAM_006840).
* 1-(5-Phospho-D-ribosyl)-5-amino-4-imidazolecarboxylate <=> 1-(5'-Phosphoribosyl)-5-amino-4-(N-succinocarboxamide)-imidazole. ATP + 1-(5-Phospho-D-ribosyl)-5-amino-4-imidazolecarboxylate + L-Aspartate <=> ADP + Orthophosphate + 1-(5'-Phosphoribosyl)-5-amino-4-(N-succinocarboxamide)-imidazole (R04591, EC 6.3.2.6). Catalysed by phosphoribosylaminoimidazole-succinocarboxamide synthase: RBAM_006870.
* 1-(5'-Phosphoribosyl)-5-amino-4-(N-succinocarboxamide)-imidazole <=> 1-(5'-Phosphoribosyl)-5-amino-4-imidazolecarboxamide. 1-(5'-Phosphoribosyl)-5-amino-4-(N-succinocarboxamide)-imidazole <=> Fumarate + 1-(5'-Phosphoribosyl)-5-amino-4-imidazolecarboxamide (R04559, EC 4.3.2.2). Catalysed by adenylosuccinate lyase: purB (RBAM_006860).
* 1-(5'-Phosphoribosyl)-5-amino-4-imidazolecarboxamide <=> 1-(5'-Phosphoribosyl)-5-formamido-4-imidazolecarboxamide. 10-Formyltetrahydrofolate + 1-(5'-Phosphoribosyl)-5-amino-4-imidazolecarboxamide <=> Tetrahydrofolate + 1-(5'-Phosphoribosyl)-5-formamido-4-imidazolecarboxamide (R04560, EC 2.1.2.3). Catalysed by phosphoribosylaminoimidazolecarboxamide formyltransferase / IMP cyclohydrolase: purH.
* 5'-Phosphoribosylglycinamide <=> 5'-Phosphoribosyl-N-formylglycinamide. Formate + ATP + 5'-Phosphoribosylglycinamide <=> ADP + Orthophosphate + 5'-Phosphoribosyl-N-formylglycinamide (R06974, EC 6.3.1.21). Catalysed by phosphoribosylglycinamide formyltransferase 2: purT (RBAM_002690).
* N6-Acetyl-LL-2,6-diaminoheptanedioate <=> N-Acetyl-L-2-amino-6-oxopimelate. N6-Acetyl-LL-2,6-diaminoheptanedioate + 2-Oxoglutarate <=> N-Acetyl-L-2-amino-6-oxopimelate + L-Glutamate (R04467, EC 2.6.1.-). Catalysed by aminotransferase: RBAM_013780.
* 2-Octaprenyl-6-methoxy-1,4-benzoquinone <=> 2-Octaprenyl-3-methyl-6-methoxy-1,4-benzoquinone. 2-Octaprenyl-6-methoxy-1,4-benzoquinone + S-Adenosyl-L-methionine <=> 2-Octaprenyl-3-methyl-6-methoxy-1,4-benzoquinone + S-Adenosyl-L-homocysteine (R04990). Catalysed by demethylmenaquinone methyltransferase / 2-methoxy-6-polyprenyl-1,4-benzoquinol methylase: menG.
* meso-2,3-Butanediol <=> (S)-Acetoin. meso-2,3-Butanediol + NAD+ <=> (S)-Acetoin + NADH + H+ (R10504, EC 1.1.1.-). Catalysed by (R,R)-butanediol dehydrogenase / meso-butanediol dehydrogenase / diacetyl reductase: RBAM_002060, RBAM_006650.
* Links Sinigrin and Sinigrin-6-phosphate. Sinigrin + Protein N(pi)-phospho-L-histidine <=> Sinigrin-6-phosphate + Protein histidine (R13791, EC 2.7.1.-). Catalysed by beta-glucoside PTS system EIICBA component: RBAM_036360.
* UDP-glucose <=> D-Glucose 1-phosphate. UTP + D-Glucose 1-phosphate <=> Diphosphate + UDP-glucose (R00289, EC 2.7.7.9). Catalysed by UTP--glucose-1-phosphate uridylyltransferase: galU (RBAM_018310), galU (RBAM_032820).
* D-Fructose <=> D-Fructose 6-phosphate. ATP + D-Fructose <=> ADP + D-Fructose 6-phosphate (R00760, EC 2.7.1.4). Catalysed by fructokinase: RBAM_006560, RBAM_035910.
* Sucrose <=> D-Fructose. Sucrose + H2O <=> D-Fructose + D-Glucose (R00801, EC 3.2.1.20, 3.2.1.26). Catalysed by alpha-glucosidase: RBAM_028370; beta-fructofuranosidase: RBAM_031820, RBAM_035280.
* (S)-3-Methyl-2-oxopentanoic acid + Enzyme N6-(lipoyl)lysine <=> [Dihydrolipoyllysine-residue (2-methylpropanoyl)transferase] S-(2-methylbutanoyl)dihydrolipoyllysine + CO2 (R04225, EC 1.2.4.4). Catalysed by 2-oxoisovalerate dehydrogenase E1 component subunit alpha: RBAM_022330; 2-oxoisovalerate dehydrogenase E1 component subunit beta: RBAM_022320.
* Prephytoene diphosphate <=> all-trans-Phytoene + Diphosphate (R07270, EC 2.5.1.32). Catalysed by 15-cis-phytoene synthase: RBAM_010960.
* Enzyme N6-(dihydrolipoyl)lysine + NAD+ <=> Enzyme N6-(lipoyl)lysine + NADH + H+ (R07618, EC 1.8.1.4). Catalysed by dihydrolipoyl dehydrogenase: lpdA.
* Sinigrin-6-phosphate + H2O <=> Allyl isothiocyanate + Sulfate + D-Glucose 6-phosphate (R13792, EC 3.2.1.86). Catalysed by 6-phospho-beta-glucosidase: RBAM_003590, RBAM_019360, RBAM_035900, ascB (RBAM_036350).

Other genes on the map:
* RBAM_007830: nitric oxide synthase [K00491; EC 1.14.14.47]
* plsX (RBAM_015720): phosphate acyltransferase PlsX [K03621; EC 2.3.1.274]
* RBAM_032900: beta-N-acetylglucosaminidase [K23989; EC 3.2.1.96]

Modules complete in this genome:
* Valine/isoleucine biosynthesis, pyruvate => valine / 2-oxobutanoate => isoleucine (M00019)
* Cysteine biosynthesis, serine => cysteine (M00021)
* Shikimate pathway, phosphoenolpyruvate + erythrose-4P => chorismate (M00022)
* Riboflavin biosynthesis, plants and bacteria, GTP => riboflavin/FMN/FAD (M00125)
* C10-C20 isoprenoid biosynthesis, bacteria (M00364)
* Histidine biosynthesis, PRPP => histidine (M00026)
* Menaquinone biosynthesis, chorismate (+ polyprenyl-PP) => menaquinol (M00116)
* Pantothenate biosynthesis, valine/L-aspartate => pantothenate (M00119)
* Threonine biosynthesis, aspartate => homoserine => threonine (M00018)
* C5 isoprenoid biosynthesis, non-mevalonate pathway (M00096)
* Leucine biosynthesis, 2-oxoisovalerate => 2-oxoisocaproate (M00432)
* Siroheme biosynthesis, glutamyl-tRNA => siroheme (M00846)
* dTDP-L-Rha biosynthesis, Glc-1P => dTDP-L-Rha (M00793)
* Bacilysin biosynthesis, prephenate => bacilysin (M00787)
